One subsystem of AGORA2 Leuconostoc pseudomesenteroides 4882, a genome-scale metabolic model of Leuconostoc pseudomesenteroides 4882, version 2.01: 136 reactions and 114 genes.
Reactions are grouped by the subsystem they have in other AGORA2 strains.

- ATP + H2O -> ADP + H+ + phosphate in the cytoplasm. Demand for ATP, Cytosolic, no gene assigned.
- -> DNA replication in the cytoplasm. DNA replication, encoded by Q5C_RS06620 and Q5C_RS01515 and Q5C_RS04780 and Q5C_RS05315 and Q5C_RS08090 and Q5C_RS01065 and Q5C_RS01840 and Q5C_RS07085 and Q5C_RS07095 and Q5C_RS05185 and unknown gene and (Q5C_RS00335 or Q5C_RS04665) and Q5C_RS04755 and Q5C_RS01845 and Q5C_RS09180 and unknown gene and Q5C_RS00295 and Q5C_RS01535 and unknown gene and Q5C_RS01540 and Q5C_RS00300 and Q5C_RS01520 and (Q5C_RS07340 or Q5C_RS07255 or Q5C_RS02275 or Q5C_RS07250 or Q5C_RS09960).
- -> Protein biosynthesis in the cytoplasm. Protein biosynthesis, encoded by Q5C_RS04810 and Q5C_RS05635 and Q5C_RS01135 and Q5C_RS02555 and Q5C_RS02440 and Q5C_RS09865 and Q5C_RS00240 and Q5C_RS06030 and Q5C_RS04805 and Q5C_RS01740 and Q5C_RS08565 and Q5C_RS04185 and Q5C_RS04160 and Q5C_RS00270 and Q5C_RS06540 and Q5C_RS02495 and Q5C_RS08785 and Q5C_RS02445 and Q5C_RS02435 and Q5C_RS02450 and Q5C_RS01155 and Q5C_RS02505 and Q5C_RS02475 and Q5C_RS02510 and Q5C_RS08045 and Q5C_RS02465 and Q5C_RS02460 and Q5C_RS02515 and Q5C_RS02270 and Q5C_RS02485 and Q5C_RS03000 and Q5C_RS09880 and Q5C_RS02500 and Q5C_RS08085 and Q5C_RS02480 and Q5C_RS02430 and unknown gene and Q5C_RS05465 and Q5C_RS01860 and Q5C_RS04155 and Q5C_RS07910 and Q5C_RS07710 and Q5C_RS05850 and Q5C_RS02395 and Q5C_RS09870 and Q5C_RS08930 and Q5C_RS02280 and Q5C_RS08510 and Q5C_RS07705 and Q5C_RS08405 and Q5C_RS02425 and Q5C_RS05015 and Q5C_RS02490 and Q5C_RS05020 and Q5C_RS08490 and Q5C_RS02385 and Q5C_RS02550 and Q5C_RS04800 and Q5C_RS02580 and Q5C_RS00235 and Q5C_RS01150 and Q5C_RS06260 and Q5C_RS02455 and Q5C_RS02470 and Q5C_RS02420 and Q5C_RS02145 and Q5C_RS01145 and Q5C_RS09520 and Q5C_RS02400 and (Q5C_RS01855 or Q5C_RS10925) and Q5C_RS07945 and Q5C_RS10860 and Q5C_RS02260 and Q5C_RS07725 and Q5C_RS02150 and Q5C_RS03005 and (Q5C_RS01140 or Q5C_RS02920).
- -> RNA transcription in the cytoplasm. RNA transcription, encoded by (Q5C_RS00105 or Q5C_RS10045) and Q5C_RS02390 and Q5C_RS06625 and unknown gene and Q5C_RS05230 and Q5C_RS02195 and Q5C_RS01870 and unknown genes and Q5C_RS00100 and Q5C_RS01070 and Q5C_RS02190 and Q5C_RS05855.
Boundary reactions, cytoplasm, leaves the system: 5-deoxyribose; Hydroquinone; L-homocysteine.
Boundary reactions, cytoplasm, both ways: 4,5-dihydroxy-2,3-pentanedione; Produced biomass; Peptidoglycan polymer (n-1 subunits).
Boundary reactions, extracellular, both ways: 1,2-Diacyl-sn-glycerol (dioctadecanoyl, n-C18:0); meso-2,6-Diaminoheptanedioate; Acetate; Acetaldehyde; N-acetyl-D-glucosamine; L-alanine; L-alanyl-L-aspartate; L-alanyl-L-glutamine; L-alanyl-L-glutamate; L-alanylglycine; L-alanyl-L-histidine; L-alanyl-L-leucine; L-alanyl-L-threonine; Allantoin; D-Arabinose; L-arabinose; Arbutin; L-arginine; Arsenobetaine; L-asparagine; Biotin; benzoate; Benzamide; calcium(2+); Cadmium; cellobiose; L-cysteinylglycine; chorismate; Chloride; Carbon dioxide; Co2+; cytosine; crotonobetaine; Cu2+; Dextrin; Gemcitabine; 2,2-Difluorodeoxyuridine; Diacetyl; Ethanol; Fe2+; Fe3+; Folate; D-Fructose; D-Galactose; galactitol; D-Glucosamine; gamma-butyrobetaine; glycolaldehyde; D-glucose; D-gluconate; L-glutamine; Glycyl-L-asparagine; Glycyl-L-aspartate; glycine betaine; Glycerol; Glycerol 3-phosphate; Gly-Cys; Glycyl-L-glutamine; Glycyl-L-glutamate; Glycylleucine; Glycyl-L-methionine; Glycylphenylalanine; Glycylproline; Glycyl-L-tyrosine; proton; Water; Hg2+; L-histidine; Hypoxanthine; L-isoleucine; myo-inositol; potassium; D-lactate; Lactulose; Lactose; L-leucine; L-lysine; Maltose; Maltohexaose; maltotriose; D-Mannose; mannotriose (beta-1,4); Melibiose; D-Methionine; L-methionine; L-methionyl-L-alanine; L-methionine-R-sulfoxide; L-Methionine Sulfoxide; magnesium; Mn2+; D-Mannitol; Menaquinone 7; Sodium; Ammonium; nickel; NMN; O2; Ornithine; Lead; L-phenylalanine; Protoheme; hydrogenphosphate; (R)-Pantothenate; L-proline; Putrescine; Raffinose; D-ribose; Riboflavin; Salicin; D-glucitol; L-serine; Siroheme; sulfate; Spermidine; Stachyose; Succinate; Sucrose; Thiamin; Trehalose; L-tryptophan; D-Turanose; uracil; L-valine; Xanthine; aldehydo-D-xylose; Zinc.

Genes: Q5C_RS06620, Q5C_RS01515, Q5C_RS04780, Q5C_RS05315, Q5C_RS08090, Q5C_RS01065, Q5C_RS01840, Q5C_RS07085, Q5C_RS07095, Q5C_RS05185, Q5C_RS00335, Q5C_RS04665, Q5C_RS04755, Q5C_RS01845, Q5C_RS09180, Q5C_RS00295, Q5C_RS01535, Q5C_RS01540, Q5C_RS00300, Q5C_RS01520, Q5C_RS07340, Q5C_RS07255, Q5C_RS02275, Q5C_RS07250, Q5C_RS09960, Q5C_RS04810, Q5C_RS05635, Q5C_RS01135, Q5C_RS02555, Q5C_RS02440, Q5C_RS09865, Q5C_RS00240, Q5C_RS06030, Q5C_RS04805, Q5C_RS01740, Q5C_RS08565, Q5C_RS04185, Q5C_RS04160, Q5C_RS00270, Q5C_RS06540, Q5C_RS02495, Q5C_RS08785, Q5C_RS02445, Q5C_RS02435, Q5C_RS02450, Q5C_RS01155, Q5C_RS02505, Q5C_RS02475, Q5C_RS02510, Q5C_RS08045, Q5C_RS02465, Q5C_RS02460, Q5C_RS02515, Q5C_RS02270, Q5C_RS02485, Q5C_RS03000, Q5C_RS09880, Q5C_RS02500, Q5C_RS08085, Q5C_RS02480, Q5C_RS02430, Q5C_RS05465, Q5C_RS01860, Q5C_RS04155, Q5C_RS07910, Q5C_RS07710, Q5C_RS05850, Q5C_RS02395, Q5C_RS09870, Q5C_RS08930, Q5C_RS02280, Q5C_RS08510, Q5C_RS07705, Q5C_RS08405, Q5C_RS02425, Q5C_RS05015, Q5C_RS02490, Q5C_RS05020, Q5C_RS08490, Q5C_RS02385, Q5C_RS02550, Q5C_RS04800, Q5C_RS02580, Q5C_RS00235, Q5C_RS01150, Q5C_RS06260, Q5C_RS02455, Q5C_RS02470, Q5C_RS02420, Q5C_RS02145, Q5C_RS01145, Q5C_RS09520, Q5C_RS02400, Q5C_RS01855, Q5C_RS10925, Q5C_RS07945, Q5C_RS10860, Q5C_RS02260, Q5C_RS07725, Q5C_RS02150, Q5C_RS03005, Q5C_RS01140, Q5C_RS02920, Q5C_RS00105, Q5C_RS10045, Q5C_RS02390, Q5C_RS06625, Q5C_RS05230, Q5C_RS02195, Q5C_RS01870, Q5C_RS00100, Q5C_RS01070, Q5C_RS02190, Q5C_RS05855

Subsystem: Exchange/demand reaction